Cardiolipin Biosynthesis CL(18:1(9Z)/14:0/18:4(6Z,9Z,12Z,15Z)/18:4(6Z,9Z,12Z,15Z)) (SMP0213933, PW215626)

Organism: Homo sapiens
Category: Metabolite Pathway / Metabolic

Summary
Cardiolipin (CL) is an important component of the inner mitochondrial membrane where it constitutes about 20% of the total lipid composition. It is essential for the optimal function of numerous enzymes that are involved in mitochondrial energy metabolism (Wikipedia). Cardiolipin biosynthesis occurs mainly in the mitochondria, but there also exists an alternative synthesis route for CDP-diacylglycerol that takes place in the endoplasmic reticulum. This second route may supplement this pathway. All membrane-localized enzymes are coloured dark green in the image. First, dihydroxyacetone phosphate (or glycerone phosphate) from glycolysis is used by the cytosolic enzyme glycerol-3-phosphate dehydrogenase [NAD(+)] to synthesize sn-glycerol 3-phosphate. Second, the mitochondrial outer membrane enzyme glycerol-3-phosphate acyltransferase esterifies an acyl-group to the sn-1 position of sn-glycerol 3-phosphate to form 1-acyl-sn-glycerol 3-phosphate (lysophosphatidic acid or LPA). Third, the enzyme 1-acyl-sn-glycerol-3-phosphate acyltransferase converts LPA into phosphatidic acid (PA or 1,2-diacyl-sn-glycerol 3-phosphate) by esterifying an acyl-group to the sn-2 position of the glycerol backbone. PA is then transferred to the inner mitochondrial membrane to continue cardiolipin synthesis. Fourth, magnesium-dependent phosphatidate cytidylyltransferase catalyzes the conversion of PA into CDP-diacylglycerol. Fifth, CDP-diacylglycerol--glycerol-3-phosphate 3-phosphatidyltransferase synthesizes phosphatidylglycerophosphate (PGP). Sixth, phosphatidylglycerophosphatase and protein-tyrosine phosphatase dephosphorylates PGP to form phosphatidylglycerol (PG). Last, cardiolipin synthase catalyzes the synthesis of cardiolipin by transferring a phosphatidyl group from a second CDP-diacylglycerol to PG. It requires a divalent metal cation cofactor.

Reactions among these elements
1. Dihydroxyacetone phosphate + NADH => Glycerol 3-phosphate + NAD; catalysed by Glycerol-3-phosphate dehydrogenase [NAD(+)], cytoplasmic (GPD1)
2. Oleoyl-CoA + Glycerol 3-phosphate => Coenzyme A + LysoPA(18:1(9Z)/0:0); catalysed by Glycerol-3-phosphate acyltransferase (GPAM), glycerol-3-phosphate acyltransferase

Proteins
Glycerol-3-phosphate dehydrogenase [NAD(+)], cytoplasmic (GPD1, P21695); 1-Acyl-sn-glycerol-3-phosphate acyltransferase epsilon (AGPAT5, Q9NUQ2); Phosphatidate cytidylyltransferase 2 (CDS2, O95674); CDP-diacylglycerol--glycerol-3-phosphate 3-phosphatidyltransferase, mitochondrial (PGS1, Q32NB8); Phosphatidylglycerophosphatase and protein-tyrosine phosphatase 1 (PTPMT1, Q8WUK0); Cardiolipin synthase (CRLS1, Q9UJA2); Glycerol-3-phosphate acyltransferase

Genes in the diagram
GPAM

Metabolites
CDP-DG(18:1(9Z)/14:0); Coenzyme A; Cytidine monophosphate; Cytidine triphosphate; Dihydroxyacetone phosphate; Glycerol 3-phosphate; Hydrogen Ion; LysoPA(18:1(9Z)/0:0); NAD; NADH; Oleoyl-CoA; PA(18:1(9Z)/14:0); PG(16:0/16:0); PGP(18:1(9Z)/14:0); Phosphate; Pyrophosphate; Tetradecanoyl-CoA ; Water

References
PMID 16678169, PMID 21173190, PMID 22409430, PMID 16460752, PMID 24549054, PMID 7772607, PMID 14702039, PMID 17974005